A KEGG organism pathway
Organism: Sphingobium sp. MI1205 (Prokaryotes > Bacteria > Alphaproteobacteria > Sphingobium)
The steps and any description are KEGG's general ones. This genome's genes are matched to them by orthology.

Reactions:
Succinate + Quinone => Fumarate + Hydroquinone. Quinone + Succinate <=> Hydroquinone + Fumarate (R02164, EC 1.3.5.1). Catalysed by succinate dehydrogenase flavoprotein subunit: sdhA (K663_13265); succinate dehydrogenase iron-sulfur subunit: sdhB (K663_05315); succinate dehydrogenase cytochrome b subunit: K663_13275; succinate dehydrogenase membrane anchor subunit: K663_13270.
Ubiquinone + NADH + H+ => Ubiquinol + NAD+. Ubiquinone + NADH + H+ + 4 H+ <=> Ubiquinol + NAD+ + 4 H+ (R11945, EC 7.1.1.2). Catalysed by NADH-quinone oxidoreductase subunit A: K663_10930; NADH-quinone oxidoreductase subunit B: K663_10925; NADH-quinone oxidoreductase subunit C: K663_10920; NADH-quinone oxidoreductase subunit D: K663_10915; NADH-quinone oxidoreductase subunit E: K663_10910; NADH-quinone oxidoreductase subunit F: K663_10905; NADH-quinone oxidoreductase subunit G: K663_10900; NADH-quinone oxidoreductase subunit H: K663_10895; NADH-quinone oxidoreductase subunit I: K663_10890; NADH-quinone oxidoreductase subunit J: K663_10885; NADH-quinone oxidoreductase subunit K: K663_10880; NADH-quinone oxidoreductase subunit L: K663_10875; NADH-quinone oxidoreductase subunit M: K663_10870; NADH-quinone oxidoreductase subunit N: K663_10865.

Other genes on the map:
K663_19498: FAD-dependent pyridine nucleotide-disulfide [K03885; EC 1.6.5.9]
K663_12965: ubiquinol-cytochrome c reductase iron-sulfur subunit [K00411; EC 7.1.1.8]
K663_12960: ubiquinol-cytochrome c reductase cytochrome b subunit [K00412]
K663_12955: cytochrome c1 [K00413]
K663_01765: protoheme IX farnesyltransferase [K02257; EC 2.5.1.141]
K663_06350: cytochrome ubiquinol oxidase subunit IV [K02300]
K663_14565: hypothetical protein [K02277; EC 7.1.1.9]
K663_01780: cytochrome c oxidase subunit III [K02276; EC 7.1.1.9]
K663_14555: cytochrome c oxidase subunit III [K02276; EC 7.1.1.9]
K663_14560: cytochrome c oxidase subunit III [K02276; EC 7.1.1.9]
K663_01760: cytochrome c oxidase subunit I [K02274; EC 7.1.1.9]
K663_14550: cytochrome c oxidase subunit I [K02274; EC 7.1.1.9]
K663_04775: cytochrome c oxidase subunit I [K15408; EC 7.1.1.9]
K663_04780: putative cytochrome c oxidase subunit II [K02275; EC 7.1.1.9]
K663_01755: cytochrome c oxidase subunit II [K02275; EC 7.1.1.9]
K663_14545: cytochrome c oxidase subunit II [K02275; EC 7.1.1.9]
K663_01775: cytochrome C oxidase assembly protein [K02258]
K663_12360: Heme A synthase [K02259; EC 1.17.99.9]
K663_16951: cbb3-type cytochrome c oxidase subunit I [K00404; EC 7.1.1.9]
K663_16956: cbb3-type cytochrome c oxidase subunit II [K00405]
K663_16961: Cbb3-type cytochrome oxidase subunit 3 [K00407]
K663_16966: cb-type cytochrome c oxidase subunit III [K00406]
K663_06355: cytochrome o ubiquinol oxidase subunit III (Ubiquinol oxidase chain C) [K02299]
K663_06360: cytochrome-c oxidase [K02298; EC 7.1.1.3]
K663_06365: ubiquinol oxidase subunit II [K02297; EC 7.1.1.3]
K663_01125: cytochrome bd ubiquinol oxidase subunit I [K00425; EC 7.1.1.7]
K663_08570: cytochrome bd ubiquinol oxidase subunit I [K00425; EC 7.1.1.7]
K663_19046: cytochrome bd-I oxidase subunit I [K00425; EC 7.1.1.7]
K663_01130: cytochrome d ubiquinol oxidase subunit II [K00426; EC 7.1.1.7]
K663_08575: cytochrome d ubiquinol oxidase subunit II [K00426; EC 7.1.1.7]
K663_19051: cytochrome d ubiquinol oxidase subunit II [K00426; EC 7.1.1.7]
K663_01135: cyd operon protein YbgT [K00424; EC 7.1.1.7]
K663_08580: cyd operon protein YbgT [K00424; EC 7.1.1.7]
K663_13665: cytochrome c [K08738]
K663_14570: cytochrome c [K08738]
K663_04785: putative cytochrome c [K08738]
K663_04500: F0F1 ATP synthase subunit alpha [K02111; EC 7.1.2.2, 7.2.2.1]
K663_04490: F0F1 ATP synthase subunit beta [K02112; EC 7.1.2.2, 7.2.2.1]
K663_04495: F0F1 ATP synthase subunit gamma [K02115]
K663_04505: F0F1 ATP synthase subunit delta [K02113]
atpC (K663_04485): F0F1 ATP synthase subunit epsilon [K02114]
K663_10460: F0F1 ATP synthase subunit A [K02108]
K663_10445: ATP synthase subunit b [K02109]
K663_10450: H+transporting two-sector ATPase subunit B/B' [K02109]
K663_10455: F-type H+-transporting ATPase subunit c [K02110]
K663_00275: inorganic pyrophosphatase [K01507; EC 3.6.1.1]
K663_13725: polyphosphate kinase [K00937; EC 2.7.4.1]

The pathway described above: Oxidative phosphorylation - Sphingobium sp. MI1205
KEGG pathway spmi00190
Class: Metabolism > Energy metabolism

Modules complete in this genome:
Cytochrome c oxidase, cbb3-type (M00156)
Cytochrome bd ubiquinol oxidase (M00153)
NADH:quinone oxidoreductase, prokaryotes (M00144)
Succinate dehydrogenase, prokaryotes (M00149)
Cytochrome bc1 complex respiratory unit (M00151)
Cytochrome c oxidase, prokaryotes (M00155)
Cytochrome o ubiquinol oxidase (M00417)
F-type ATPase, prokaryotes and chloroplasts (M00157)
